testModelManipulation (opencobra/cobratoolbox): Transport Extracellular (part 1 of 2)
Organism: Escherichia coli str. K-12 substr. MG1655
226 reactions and 179 genes.

reaction | equation | compartment | EC | gene rule | PMID
ABUTt2 | 4-Aminobutanoate [extracellular space] + H+ [extracellular space] => 4-Aminobutanoate [cytosol] + H+ [cytosol] | several | - | gabP [b2663] | -
N-Acetyl-D-glucosamine transport via PEP:Pyr PTS | N-Acetyl-D-glucosamine [extracellular space] + Phosphoenolpyruvate [cytosol] => N-Acetyl-D-glucosamine 6-phosphate [cytosol] + Pyruvate [cytosol] | several | - | (nagE [b0679] and ptsH [b2415] and ptsI [b2416]) or (crr [b2417] and ptsG [b1101] and ptsH [b2415] and ptsI [b2416]) | -
PYRt2r_b | H+ [cytosol] + Pyruvate [cytosol] => H+ [extracellular space] + Pyruvate [extracellular space] | several | - | - | -
PYRt2r_f | H+ [extracellular space] + Pyruvate [extracellular space] => H+ [cytosol] + Pyruvate [cytosol] | several | - | - | -
N-acetyl-D-mannosamine transport via PTS | N-Acetyl-D-mannosamine [extracellular space] + Phosphoenolpyruvate [cytosol] => N-Acetyl-D-mannosamine 6-phosphate [cytosol] + Pyruvate [cytosol] | several | - | manX [b1817] and manY [b1818] and manZ [b1819] and ptsH [b2415] and ptsI [b2416] | -
N-acetylneuraminate proton symport | N-Acetylneuraminate [extracellular space] + H+ [extracellular space] => N-Acetylneuraminate [cytosol] + H+ [cytosol] | several | - | nanT [b3224] | -
L-alanine transport via ABC system | ala-L [extracellular space] + ATP C10H12N5O13P3 [cytosol] + H2O [cytosol] => ADP C10H12N5O10P2 [cytosol] + ala-L [cytosol] + H+ [cytosol] + Phosphate [cytosol] | several | - | livF [b3454] and livG [b3455] and livH [b3457] and livJ [b3460] and livM [b3456] | -
L-arginine transport via ABC system | arg-L [extracellular space] + ATP C10H12N5O13P3 [cytosol] + H2O [cytosol] => ADP C10H12N5O10P2 [cytosol] + arg-L [cytosol] + H+ [cytosol] + Phosphate [cytosol] | several | 3.6.3.21 | (argT [b2310] and hisM [b2307] and hisP [b2306] and hisQ [b2308]) or (artJ [b0860] and artM [b0861] and artP [b0864] and artQ [b0862]) | -
L-aspartate transport via ABC system | asp-L [extracellular space] + ATP C10H12N5O13P3 [cytosol] + H2O [cytosol] => ADP C10H12N5O10P2 [cytosol] + asp-L [cytosol] + H+ [cytosol] + Phosphate [cytosol] | several | 3.6.3.21 | gltI [b0655] and gltJ [b0654] and gltK [b0653] and gltL [b0652] | -
ASPt2 | asp-L [extracellular space] + H+ [extracellular space] => asp-L [cytosol] + H+ [cytosol] | several | - | gltP [b4077] | -
Aspartate transport via proton symport (2 H) | asp-L [extracellular space] + 2 H+ [extracellular space] => asp-L [cytosol] + 2 H+ [cytosol] | several | - | dctA [b3528] | -
L-asparate transport via proton symport (3 H) | asp-L [extracellular space] + 3 H+ [extracellular space] => asp-L [cytosol] + 3 H+ [cytosol] | several | - | dcuA [b4138] or dcuB [b4123] | -
Cob(1)alamin transport via ABC system | ATP C10H12N5O13P3 [cytosol] + Cob(I)alamin [extracellular space] + H2O [cytosol] => ADP C10H12N5O10P2 [cytosol] + Cob(I)alamin [cytosol] + H+ [cytosol] + Phosphate [cytosol] | several | 3.6.3.33 | btuB [b3966] and btuC [b1711] and btuD [b1709] and btuF [b0158] | -
CO2 transporter via diffusion | CO2 [extracellular space] => CO2 [cytosol] | several | - | - | -
CO2 transporter via diffusion | CO2 [cytosol] => CO2 [extracellular space] | several | - | - | -
Carnitine/butyrobetaine antiporter | L-Carnitine [extracellular space] + Gamma-butyrobetaine [cytosol] => L-Carnitine [cytosol] + Gamma-butyrobetaine [extracellular space] | several | - | caiT [b0040] | -
Cytosine transport in via proton symport | Cytosine [extracellular space] + H+ [extracellular space] => Cytosine [cytosol] + H+ [cytosol] | several | - | codB [b0336] | -
L-cysteine transport via ABC system | ATP C10H12N5O13P3 [cytosol] + cys-L [extracellular space] + H2O [cytosol] => ADP C10H12N5O10P2 [cytosol] + cys-L [cytosol] + H+ [cytosol] + Phosphate [cytosol] | several | 3.6.3.21 | - | -
Deoxyadenosine transport in via proton symport | dad-2 [extracellular space] + H+ [extracellular space] => dad-2 [cytosol] + H+ [cytosol] | several | - | nupG [b2964] or nupC [b2393] | -
M-diaminopimelic acid ABC transport | Meso-2,6-Diaminoheptanedioate [extracellular space] + ATP C10H12N5O13P3 [cytosol] + H2O [cytosol] => Meso-2,6-Diaminoheptanedioate [cytosol] + ADP C10H12N5O10P2 [cytosol] + H+ [cytosol] + Phosphate [cytosol] | several | - | - | -
Deoxycytidine transport in via proton symport | Deoxycytidine [extracellular space] + H+ [extracellular space] => Deoxycytidine [cytosol] + H+ [cytosol] | several | - | nupG [b2964] or nupC [b2393] | -
Deoxyguanosine transport in via proton symport | Deoxyguanosine [extracellular space] + H+ [extracellular space] => Deoxyguanosine [cytosol] + H+ [cytosol] | several | - | nupG [b2964] | -
Deoxyinosine transport in via proton symport | Deoxyinosine [extracellular space] + H+ [extracellular space] => Deoxyinosine [cytosol] + H+ [cytosol] | several | - | nupG [b2964] | -
Deoxyuridine transport in via proton symport | Deoxyuridine [extracellular space] + H+ [extracellular space] => Deoxyuridine [cytosol] + H+ [cytosol] | several | - | nupG [b2964] or nupC [b2393] | -
Iron (II) transport via ABC system | ATP C10H12N5O13P3 [cytosol] + Fe2+ [extracellular space] + H2O [cytosol] => ADP C10H12N5O10P2 [cytosol] + Fe2+ [cytosol] + H+ [cytosol] + Phosphate [cytosol] | several | - | feoB [b3409] | -
D-fructose transport via PEP:Pyr PTS | D-Fructose [extracellular space] + Phosphoenolpyruvate [cytosol] => D-Fructose 1-phosphate [cytosol] + Pyruvate [cytosol] | several | - | fruA [b2167] and fruB [b2169] and ptsH [b2415] and ptsI [b2416] | -
Fructose transport via PEP:Pyr PTS (f6p generating) | D-Fructose [extracellular space] + Phosphoenolpyruvate [cytosol] => D-Fructose 6-phosphate [cytosol] + Pyruvate [cytosol] | several | - | manX [b1817] and manY [b1818] and manZ [b1819] and ptsH [b2415] and ptsI [b2416] | -
Fucose 1-phosphate transport via phosphate antiport | fuc1p-L [extracellular space] + 2 Phosphate [cytosol] => fuc1p-L [cytosol] + 2 Phosphate [extracellular space] | several | - | uhpT [b3666] | -
Glucose-6-phosphate transport via phosphate antiport | D-Glucose 6-phosphate [extracellular space] + 2 Phosphate [cytosol] => D-Glucose 6-phosphate [cytosol] + 2 Phosphate [extracellular space] | several | - | uhpT [b3666] | -
Galactitol transport via PEP:Pyr PTS | Galactitol [extracellular space] + Phosphoenolpyruvate [cytosol] => Galactitol 1-phosphate [cytosol] + Pyruvate [cytosol] | several | - | gatA [b2094] and gatB [b2093] and gatC [b2092] and ptsH [b2415] and ptsI [b2416] | -
D-galactose transport via ABC system | ATP C10H12N5O13P3 [cytosol] + D-Galactose [extracellular space] + H2O [cytosol] => ADP C10H12N5O10P2 [cytosol] + D-Galactose [cytosol] + H+ [cytosol] + Phosphate [cytosol] | several | 3.6.3.17 | mglA [b2149] and mglB [b2150] and mglC [b2148] | -
D galactose transport in via proton symport | D-Galactose [extracellular space] + H+ [extracellular space] => D-Galactose [cytosol] + H+ [cytosol] | several | - | galP [b2943] | -
D-glucosamine transport via PEP:Pyr PTS | D-Glucosamine [extracellular space] + Phosphoenolpyruvate [cytosol] => D-Glucosamine 6-phosphate [cytosol] + Pyruvate [cytosol] | several | - | manX [b1817] and manY [b1818] and manZ [b1819] and ptsH [b2415] and ptsI [b2416] | -
D-glucose transport via PEP:Pyr PTS | glc-D [extracellular space] + Phosphoenolpyruvate [cytosol] => D-Glucose 6-phosphate [cytosol] + Pyruvate [cytosol] | several | - | (crr [b2417] and ptsG [b1101] and ptsH [b2415] and ptsI [b2416]) or (crr [b2417] and malX [b1621] and ptsH [b2415] and ptsI [b2416]) or (manX [b1817] and manY [b1818] and manZ [b1819] and ptsH [b2415] and ptsI [b2416]) | -
D-glucose transport in via proton symport | glc-D [extracellular space] + H+ [extracellular space] => glc-D [cytosol] + H+ [cytosol] | several | - | galP [b2943] | -
L-glutamine transport via ABC system | ATP C10H12N5O13P3 [cytosol] + gln-L [extracellular space] + H2O [cytosol] => ADP C10H12N5O10P2 [cytosol] + gln-L [cytosol] + H+ [cytosol] + Phosphate [cytosol] | several | 3.6.3.21 | glnH [b0811] and glnP [b0810] and glnQ [b0809] | -
Sn-Glycerol 3-phosphate transport via ABC system | ATP C10H12N5O13P3 [cytosol] + Glycerol 3-phosphate [extracellular space] + H2O [cytosol] => ADP C10H12N5O10P2 [cytosol] + Glycerol 3-phosphate [cytosol] + H+ [cytosol] + Phosphate [cytosol] | several | 3.6.3.20 | ugpA [b3452] and ugpB [b3453] and ugpC [b3450] and ugpE [b3451] | -
Glycerol-3-phosphate : phosphate antiporter | Glycerol 3-phosphate [extracellular space] + Phosphate [cytosol] => Glycerol 3-phosphate [cytosol] + Phosphate [extracellular space] | several | - | glpT [b2240] | -
Guanosine transport in via proton symport | Guanosine [extracellular space] + H+ [extracellular space] => Guanosine [cytosol] + H+ [cytosol] | several | - | nupG [b2964] | -
H2O transport via diffusion | H2O [extracellular space] => H2O [cytosol] | several | - | - | -
H2O transport via diffusion | H2O [cytosol] => H2O [extracellular space] | several | - | - | -
Hexadecanoate transport via proton symport | H+ [extracellular space] + Hexadecanoate (n-C16:0) [extracellular space] => H+ [cytosol] + Hexadecanoate (n-C16:0) [cytosol] | several | - | fadL [b2344] | -
Maltohexaose transport via ABC system | ATP C10H12N5O13P3 [cytosol] + H2O [cytosol] + Maltohexaose [extracellular space] => ADP C10H12N5O10P2 [cytosol] + H+ [cytosol] + Maltohexaose [cytosol] + Phosphate [cytosol] | several | - | lamB [b4036] and malE [b4034] and malF [b4033] and malG [b4032] and malK [b4035] | -
Maltopentaose transport via ABC system | ATP C10H12N5O13P3 [cytosol] + H2O [cytosol] + Maltopentaose [extracellular space] => ADP C10H12N5O10P2 [cytosol] + H+ [cytosol] + Maltopentaose [cytosol] + Phosphate [cytosol] | several | - | lamB [b4036] and malE [b4034] and malF [b4033] and malG [b4032] and malK [b4035] | -
Maltotriose transport via ABC system | ATP C10H12N5O13P3 [cytosol] + H2O [cytosol] + Maltotriose C18H32O16 [extracellular space] => ADP C10H12N5O10P2 [cytosol] + H+ [cytosol] + Maltotriose C18H32O16 [cytosol] + Phosphate [cytosol] | several | 3.6.3 | lamB [b4036] and malE [b4034] and malF [b4033] and malG [b4032] and malK [b4035] | -
Maltotetraose transport via ABC system | ATP C10H12N5O13P3 [cytosol] + H2O [cytosol] + Maltotetraose [extracellular space] => ADP C10H12N5O10P2 [cytosol] + H+ [cytosol] + Maltotetraose [cytosol] + Phosphate [cytosol] | several | 3.6.3 | lamB [b4036] and malE [b4034] and malF [b4033] and malG [b4032] and malK [b4035] | -
Maltose transport via ABC system | ATP C10H12N5O13P3 [cytosol] + H2O [cytosol] + Maltose C12H22O11 [extracellular space] => ADP C10H12N5O10P2 [cytosol] + H+ [cytosol] + Maltose C12H22O11 [cytosol] + Phosphate [cytosol] | several | 3.6.3.19 | lamB [b4036] and malE [b4034] and malF [b4033] and malG [b4032] and malK [b4035] | -
Maltose transport via PEP:Pyr PTS | Maltose C12H22O11 [extracellular space] + Phosphoenolpyruvate [cytosol] => Maltose 6'-phosphate [cytosol] + Pyruvate [cytosol] | several | - | crr [b2417] and lamB [b4036] and malX [b1621] and ptsH [b2415] and ptsI [b2416] | -
Malate transport via proton symport (2 H) | 2 H+ [extracellular space] + mal-L [extracellular space] => 2 H+ [cytosol] + mal-L [cytosol] | several | - | dctA [b3528] | -
Malate transport via proton symport (3 H) | 3 H+ [extracellular space] + mal-L [extracellular space] => 3 H+ [cytosol] + mal-L [cytosol] | several | - | dcuA [b4138] or dcuB [b4123] | -
Mannose-6-phosphate transport via phosphate antiport | D-Mannose 6-phosphate [extracellular space] + 2 Phosphate [cytosol] => D-Mannose 6-phosphate [cytosol] + 2 Phosphate [extracellular space] | several | - | uhpT [b3666] | -
D-mannose transport via PEP:Pyr PTS | D-Mannose [extracellular space] + Phosphoenolpyruvate [cytosol] => D-Mannose 6-phosphate [cytosol] + Pyruvate [cytosol] | several | - | manX [b1817] and manY [b1818] and manZ [b1819] and ptsH [b2415] and ptsI [b2416] | -
Melibiose transport in via symport | H+ [extracellular space] + Melibiose C12H22O11 [extracellular space] => H+ [cytosol] + Melibiose C12H22O11 [cytosol] | several | - | melB [b4120] | -
D-methionine transport via ABC system | ATP C10H12N5O13P3 [cytosol] + H2O [cytosol] + met-D [extracellular space] => ADP C10H12N5O10P2 [cytosol] + H+ [cytosol] + met-D [cytosol] + Phosphate [cytosol] | several | - | metI [b0198] and metN [b0199] and metQ [b0197] | -
L-methionine transport via ABC system | ATP C10H12N5O13P3 [cytosol] + H2O [cytosol] + met-L [extracellular space] => ADP C10H12N5O10P2 [cytosol] + H+ [cytosol] + met-L [cytosol] + Phosphate [cytosol] | several | - | metI [b0198] and metN [b0199] and metQ [b0197] | -
Mannitol transport via PEP:Pyr PTS | D-Mannitol [extracellular space] + Phosphoenolpyruvate [cytosol] => D-Mannitol 1-phosphate [cytosol] + Pyruvate [cytosol] | several | - | mtlA [b3599] and ptsH [b2415] and ptsI [b2416] | -
NACUP | Nicotinate [extracellular space] => Nicotinate [cytosol] | several | - | - | -
Sodium proton antiporter  HNA is 11 | H+ [extracellular space] + Sodium [cytosol] => H+ [cytosol] + Sodium [extracellular space] | several | - | chaA [b1216] | -
Sodium proton antiporter  HNA is 11 | H+ [cytosol] + Sodium [extracellular space] => H+ [extracellular space] + Sodium [cytosol] | several | - | chaA [b1216] | -
Sodium proton antiporter (H:NA is 1.5) | 3 H+ [extracellular space] + 2 Sodium [cytosol] => 3 H+ [cytosol] + 2 Sodium [extracellular space] | several | - | nhaB [b1186] | -
Sodium proton antiporter (H:NA is 2) | 2 H+ [extracellular space] + Sodium [cytosol] => 2 H+ [cytosol] + Sodium [extracellular space] | several | - | nhaA [b0019] | -
Ammonia reversible transport | Ammonium [extracellular space] => Ammonium [cytosol] | several | - | amtB [b0451] | -
Ammonia reversible transport | Ammonium [cytosol] => Ammonium [extracellular space] | several | - | amtB [b0451] | -
NMN permease | NMN C11H14N2O8P [extracellular space] => NMN C11H14N2O8P [cytosol] | several | - | pnuC [b0751] | -
NMN transport via NMN glycohydrolase | H2O [cytosol] + NMN C11H14N2O8P [extracellular space] => H+ [cytosol] + Nicotinamide [cytosol] + Alpha-D-Ribose 5-phosphate [cytosol] | several | 3.2.2.14 | - | -
O2 transport  diffusion | O2 [extracellular space] => O2 [cytosol] | several | - | - | -
O2 transport  diffusion | O2 [cytosol] => O2 [extracellular space] | several | - | - | -
Octadecanoate transport via proton symport | H+ [extracellular space] + Octadecanoate (n-C18:0) [extracellular space] => H+ [cytosol] + Octadecanoate (n-C18:0) [cytosol] | several | - | fadL [b2344] | -
Phosphate transport via ABC system | ATP C10H12N5O13P3 [cytosol] + H2O [cytosol] + Phosphate [extracellular space] => ADP C10H12N5O10P2 [cytosol] + H+ [cytosol] + 2 Phosphate [cytosol] | several | 3.6.3.27 | pstA [b3726] and pstB [b3725] and pstC [b3727] and pstS [b3728] | -
Phosphate reversible transport via symport | H+ [extracellular space] + Phosphate [extracellular space] => H+ [cytosol] + Phosphate [cytosol] | several | - | pitA [b3493] or pitB [b2987] | -
Phosphate reversible transport via symport | H+ [cytosol] + Phosphate [cytosol] => H+ [extracellular space] + Phosphate [extracellular space] | several | - | pitA [b3493] or pitB [b2987] | -
Pantothenate sodium symporter | Sodium [extracellular space] + (R)-Pantothenate [extracellular space] => Sodium [cytosol] + (R)-Pantothenate [cytosol] | several | - | panF [b3258] | -
D-ribose transport via ABC system | ATP C10H12N5O13P3 [cytosol] + H2O [cytosol] + rib-D [extracellular space] => ADP C10H12N5O10P2 [cytosol] + H+ [cytosol] + Phosphate [cytosol] + rib-D [cytosol] | several | 3.6.3.17 | (yjfF [b4231] and ytfQ [b4227] and ytfR [b4228] and ytfR [b4229] and ytfT [b4230]) or (rbsA [b3749] and rbsB [b3751] and rbsC [b3750] and rbsD [b3748]) | -
L-rhamnose transport via proton symport | H+ [extracellular space] + L-Rhamnose [extracellular space] => H+ [cytosol] + L-Rhamnose [cytosol] | several | - | rhaT [b3907] | -
D-sorbitol transport via PEP:Pyr PTS | Phosphoenolpyruvate [cytosol] + sbt-D [extracellular space] => Pyruvate [cytosol] + D-Sorbitol 6-phosphate [cytosol] | several | - | ptsH [b2415] and ptsI [b2416] and srlA [b2702] and srlB [b2704] and srlE [b2703] | -
Spermidine transport via ABC system | ATP C10H12N5O13P3 [cytosol] + H2O [cytosol] + Spermidine [extracellular space] => ADP C10H12N5O10P2 [cytosol] + H+ [cytosol] + Phosphate [cytosol] + Spermidine [cytosol] | several | 3.6.3.31 | (potA [b1126] and potB [b1125] and potC [b1124] and potD [b1123]) or (ydcS [b1440] and ydcT [b1441] and ydcU [b1442] and ydcV [b1443]) | -
Sucrose transport via PEP:Pyr PTS | Phosphoenolpyruvate [cytosol] + Sucrose C12H22O11 [extracellular space] => Pyruvate [cytosol] + Sucrose 6-phosphate [cytosol] | several | - | crr [b2417] and ptsH [b2415] and ptsI [b2416] and murP [b2429] | -
Sulfate transport via ABC system | ATP C10H12N5O13P3 [cytosol] + H2O [cytosol] + Sulfate [extracellular space] => ADP C10H12N5O10P2 [cytosol] + H+ [cytosol] + Phosphate [cytosol] + Sulfate [cytosol] | several | 3.6.3.25 | (cysA [b2422] and cysU [b2424] and cysW [b2423] and cysZ [b2413] and sbp [b3917]) or (cysA [b2422] and cysP [b2425] and cysU [b2424] and cysW [b2423]) | -
Taurine transport via ABC system | ATP C10H12N5O13P3 [cytosol] + H2O [cytosol] + Taurine C2H7NO3S [extracellular space] => ADP C10H12N5O10P2 [cytosol] + H+ [cytosol] + Phosphate [cytosol] + Taurine C2H7NO3S [cytosol] | several | 3.6.3.36 | tauA [b0365] and tauB [b0366] and tauC [b0367] | -
Thiamine transport via ABC system | ATP C10H12N5O13P3 [cytosol] + H2O [cytosol] + Thiamin [extracellular space] => ADP C10H12N5O10P2 [cytosol] + H+ [cytosol] + Phosphate [cytosol] + Thiamin [cytosol] | several | - | thiB [b0068] and thiP [b0067] and thiQ [b0066] | -
Trehalose transport via PEP:Pyr PTS | Phosphoenolpyruvate [cytosol] + Trehalose [extracellular space] => Pyruvate [cytosol] + Alpha,alpha'-Trehalose 6-phosphate [cytosol] | several | 2.7.1.69 | crr [b2417] and ptsH [b2415] and ptsI [b2416] and treB [b4240] | -
Thiosulfate transport via ABC system | ATP C10H12N5O13P3 [cytosol] + H2O [cytosol] + Thiosulfate [extracellular space] => ADP C10H12N5O10P2 [cytosol] + H+ [cytosol] + Phosphate [cytosol] + Thiosulfate [cytosol] | several | 3.6.3.25 | (cysA [b2422] and cysU [b2424] and cysW [b2423] and sbp [b3917]) or (cysA [b2422] and cysP [b2425] and cysU [b2424] and cysW [b2423]) | -
Tetradecanoate transport via proton symport | H+ [extracellular space] + Tetradecanoate (n-C14:0) [extracellular space] => H+ [cytosol] + Tetradecanoate (n-C14:0) [cytosol] | several | - | fadL [b2344] | -
Uracil transport in via proton symport | H+ [extracellular space] + Uracil [extracellular space] => H+ [cytosol] + Uracil [cytosol] | several | - | uraA [b2497] | -
D-xylose transport via ABC system | ATP C10H12N5O13P3 [cytosol] + H2O [cytosol] + xyl-D [extracellular space] => ADP C10H12N5O10P2 [cytosol] + H+ [cytosol] + Phosphate [cytosol] + xyl-D [cytosol] | several | - | xylF [b3566] and xylG [b3567] and xylH [b3568] | -
D-xylose transport in via proton symport | H+ [extracellular space] + xyl-D [extracellular space] => H+ [cytosol] + xyl-D [cytosol] | several | - | xylE [b4031] | -
S-Propane-1,2-diol facilitated transport | (S)-Propane-1,2-diol [extracellular space] => (S)-Propane-1,2-diol [cytosol] | several | - | - | -
S-Propane-1,2-diol facilitated transport | (S)-Propane-1,2-diol [cytosol] => (S)-Propane-1,2-diol [extracellular space] | several | - | - | -
Acetaldehyde reversible transport | Acetaldehyde [extracellular space] => Acetaldehyde [cytosol] | several | - | - | -
Acetaldehyde reversible transport | Acetaldehyde [cytosol] => Acetaldehyde [extracellular space] | several | - | - | -
Acetate reversible transport via proton symport | Acetate [extracellular space] + H+ [extracellular space] => Acetate [cytosol] + H+ [cytosol] | several | - | - | -
Acetate reversible transport via proton symport | Acetate [cytosol] + H+ [cytosol] => Acetate [extracellular space] + H+ [extracellular space] | several | - | - | -
ADEt2r_f | Adenine [extracellular space] + H+ [extracellular space] => Adenine [cytosol] + H+ [cytosol] | several | - | xanP [b3654] | -
ADEt2r_b | Adenine [cytosol] + H+ [cytosol] => Adenine [extracellular space] + H+ [extracellular space] | several | - | xanP [b3654] | -
Adenosine transport in via proton symport | Adenosine [extracellular space] + H+ [extracellular space] => Adenosine [cytosol] + H+ [cytosol] | several | - | nupG [b2964] or nupC [b2393] | -
ADNt2r_b | Adenosine [cytosol] + H+ [cytosol] => Adenosine [extracellular space] + H+ [extracellular space] | several | - | xapB [b2406] | -
ADNt2r_f | Adenosine [extracellular space] + H+ [extracellular space] => Adenosine [cytosol] + H+ [cytosol] | several | - | xapB [b2406] | -
2 oxoglutarate reversible transport via symport | 2-Oxoglutarate [extracellular space] + H+ [extracellular space] => 2-Oxoglutarate [cytosol] + H+ [cytosol] | several | - | kgtP [b2587] | -
2 oxoglutarate reversible transport via symport | 2-Oxoglutarate [cytosol] + H+ [cytosol] => 2-Oxoglutarate [extracellular space] + H+ [extracellular space] | several | - | kgtP [b2587] | -
L-arabinose transport via ABC system | arab-L [extracellular space] + ATP C10H12N5O13P3 [cytosol] + H2O [cytosol] => ADP C10H12N5O10P2 [cytosol] + arab-L [cytosol] + H+ [cytosol] + Phosphate [cytosol] | several | 3.6.3.17 | araF [b1901] and araG [b1900] and (araH [b1898] and araH [b1899]) | -
L-arabinose transport via proton symport | arab-L [cytosol] + H+ [cytosol] => arab-L [extracellular space] + H+ [extracellular space] | several | - | araE [b2841] | -
L-arabinose transport via proton symport | arab-L [extracellular space] + H+ [extracellular space] => arab-L [cytosol] + H+ [cytosol] | several | - | araE [b2841] | -
L-asparagine transport via ABC system | asn-L [extracellular space] + ATP C10H12N5O13P3 [cytosol] + H2O [cytosol] => ADP C10H12N5O10P2 [cytosol] + asn-L [cytosol] + H+ [cytosol] + Phosphate [cytosol] | several | - | - | -
L asparagine reversible transport via proton symport | asn-L [cytosol] + H+ [cytosol] => asn-L [extracellular space] + H+ [extracellular space] | several | - | - | -
L asparagine reversible transport via proton symport | asn-L [extracellular space] + H+ [extracellular space] => asn-L [cytosol] + H+ [cytosol] | several | - | - | -
Lysine/Cadaverine antiporter | 1,5-Diaminopentane [cytosol] + H+ [extracellular space] + lys-L [extracellular space] => 1,5-Diaminopentane [extracellular space] + H+ [cytosol] + lys-L [cytosol] | several | - | cadB [b4132] | -